Pentose phosphate pathway in Yarrowia lipolytica
Subsystem of Genome-scale model of Yarrowia lipolytica W29 (yhong075-sketch/iyali26_gem), a genome-scale metabolic model of Yarrowia lipolytica. It holds 13 reactions and 12 genes.

1. deoxyribokinase, EC 2.7.1.15
   ATP + 2-deoxy-D-ribose -> ADP + 2-deoxy-D-ribose 5-phosphate  (cytoplasm)
   Genes: YALI1_B19576g

2. ribokinase, EC 2.7.1.15
   ATP + D-ribose -> ADP + ribose-5-phosphate  (cytoplasm)
   Genes: YALI1_B19576g

3. ribose-5-phosphate isomerase, EC 5.3.1.6
   D-ribulose 5-phosphate <-> ribose-5-phosphate  (cytoplasm)
   Genes: COBRAProtein609 or COBRAProtein610

4. transketolase 1, EC 2.2.1.1
   ribose-5-phosphate + D-xylulose 5-phosphate <-> glyceraldehyde 3-phosphate + sedoheptulose 7-phosphate + 2 H+_p+1  (cytoplasm)
   Genes: COBRAProtein646

5. transketolase 2, EC 2.2.1.1
   D-erythrose 4-phosphate + D-xylulose 5-phosphate <-> D-fructose 6-phosphate + glyceraldehyde 3-phosphate + 4 H+_p+1  (cytoplasm)
   Genes: COBRAProtein646

6. ATP:D-Gluconate 6-phosphotransferase, EC 2.7.1.12
   ATP + D-gluconate + H+_p+1 -> ADP + 6-phospho-D-gluconate  (cytoplasm)
   Genes: YALI1_F11199g

7. phosphogluconate dehydrogenase, EC 1.1.1.44
   NADP(+)_C21H28N7O17P3 + 6-phospho-D-gluconate -> NADPH + carbon dioxide + D-ribulose 5-phosphate + H+_p+1  (cytoplasm)
   Genes: YALI1_B20462g

8. D-Gluconate:NADP+ 5-oxidoreductase, EC 1.1.1.-, 1.1.1.69
   H+_p+1 + NADPH + 5-Keto-D-Gluconic Acid -> NADP(+)_C21H28N7O17P3 + D-gluconate  (cytoplasm)

9. glucose 6-phosphate dehydrogenase, EC 1.1.1.49, 1.1.1.47, 1.1.1.363
   NADP(+)_C21H28N7O17P3 + D-glucose 6-phosphate -> H+_p+1 + NADPH + 6-O-phosphono-D-glucono-1,5-lactone  (cytoplasm)
   Genes: COBRAProtein359

10. 6-phosphogluconolactonase, EC 3.1.1.31
   H2O + 6-O-phosphono-D-glucono-1,5-lactone -> 6-phospho-D-gluconate  (cytoplasm)
   Genes: YALI1_C26276g or COBRAProtein70

11. ribulose 5-phosphate 3-epimerase, EC 5.1.3.1
   D-ribulose 5-phosphate <-> D-xylulose 5-phosphate  (cytoplasm)
   Genes: YALI1_C16621g

12. transaldolase, EC 2.2.1.2
   glyceraldehyde 3-phosphate + sedoheptulose 7-phosphate <-> D-erythrose 4-phosphate + D-fructose 6-phosphate  (cytoplasm)
   Genes: YALI1_F20914g

13. phosphofructokinase (s7p), EC 2.7.1.11
   ATP + sedoheptulose 7-phosphate -> ADP + sedoheptulose 1,7-bisphosphate  (cytoplasm)
   Genes: COBRAProtein563